One subsystem of AGORA2 Bacillus cereus HuA3 9, a genome-scale metabolic model of Bacillus cereus HuA3 9, version 2.01: 17 reactions and 39 genes.

reaction | equation | compartment | EC | gene rule | PMID
Alanine glyoxylate aminotransferase (irreversible) | L-alanine + glyoxylate => Glycine + Pyruvate | cytosol | 2.6.1.44 | WP_016095321.1 and unknown gene | -
ala-L[c]:3-oxopropanoate aminotransferase | 2-methyl-3-oxopropanoate + L-alanine <=> (S)-3-aminoisobutyric acid + Pyruvate | cytosol | 2.6.1.18 | WP_002129974.1 or WP_016094126.1 | -
L-alanine dehydrogenase | L-alanine + H2O + NAD+ => H+ + NADH + Ammonium + Pyruvate | cytosol | 1.4.1.1 | 1053205.3.2818.peg or 1053205.3.5473.peg | -
Alanine Racemase | L-alanine <=> D-alanine | cytosol | 5.1.1.1 | 1053205.3.264.peg or 1053205.3.5291.peg or 1053205.3.6017.peg | -
D-alanine--D-alanine ligase (EC 6.3.2.4) | 2 D-alanine + ATP => ADP + D-Alanyl-D-alanine + H+ + phosphate | cytosol | 6.3.2.4 | - | -
D-Amino acid dehydrogenase | D-alanine + FAD + H2O => FADH2 + Ammonium + Pyruvate | cytosol | 1.4.99.1 | WP_016095438.1 or IGA_RS12740 | -
D-Aspartate:2-oxoglutarate aminotransferase | 4-hydroxy-2-oxoglutarate(2-) + D-aspartate <=> erythro-4-hydroxy-L-glutamate(1-) + Oxaloacetate | cytosol | - | WP_016094126.1 or WP_002129974.1 | -
Aspartate Transaminase | 2-Oxoglutarate + L-aspartate <=> L-glutamate + Oxaloacetate | cytosol | 2.6.1.1 | 1053205.3.1839.peg or 1053205.3.1850.peg or 1053205.3.1918.peg or 1053205.3.2027.peg or 1053205.3.2360.peg or 1053205.3.345.peg or 1053205.3.3720.peg or 1053205.3.4604.peg or 1053205.3.4609.peg or 1053205.3.769.peg | -
D-Aspartate Oxidase | D-aspartate + H2O + O2 => Hydrogen peroxide + Ammonium + Oxaloacetate | cytosol | - | WP_002065758.1 | -
N-Acetyl-L-Aspartate Amidohydrolase | N-acetyl-L-aspartate(2-) + H2O => Acetate + L-aspartate | cytosol | 3.5.1.15 | IGA_RS00540 | -
Argininosuccinate Synthase | L-aspartate + ATP + L-citrulline => AMP + N(omega)-(L-Arginino)succinate + H+ + Diphosphate | cytosol | 6.3.4.5 | 1053205.3.2810_23.peg | -
Argininosuccinate Lyase | N(omega)-(L-Arginino)succinate <=> L-arginine + Fumarate | cytosol | 4.3.2.1 | 1053205.3.2811_26.peg or 1053205.3.3953_26.peg or 1053205.3.5033_25.peg | -
Asparagine Synthase (Glutamine-Hydrolysing) | L-aspartate + ATP + L-glutamine + H2O => AMP + L-asparagine + L-glutamate + H+ + Diphosphate | cytosol | 6.3.5.4 | 1053205.3.1180_11.peg or 1053205.3.122_11.peg or 1053205.3.3806_11.peg or 1053205.3.4891_13.peg or 1053205.3.583_11.peg | -
L-Asparagine Amidohydrolase / Cyanoamino Acid Metabolism / Nitrogen Metabolism Ec:3.5.1.1 Ec:3.5.1.38 | L-asparagine + H2O => L-aspartate + Ammonium | cytosol | 3.5.1.38 | 1053205.3.822_15.peg | -
asparagine synthetase | L-aspartate + ATP + Ammonium => AMP + L-asparagine + H+ + Diphosphate | cytosol | 6.3.1.1 | 1053205.3.521.peg | -
L Aspartate ammonia ligase ADP forming, irreversible | L-aspartate + ATP + Ammonium => ADP + L-asparagine + H+ + phosphate | cytosol | - | WP_016094440.1 or WP_002136864.1 | -
L-aspartase | L-aspartate => Fumarate + Ammonium | cytosol | 4.3.1.1 | WP_002010496.1 or WP_002012229.1 or IGA_RS30435 or IGA_RS02540 | -

Genes: WP_016095321.1, 1053205.3.2818.peg, 1053205.3.5473.peg, 1053205.3.264.peg, 1053205.3.5291.peg, 1053205.3.6017.peg, 1053205.3.2811_26.peg, 1053205.3.3953_26.peg, 1053205.3.5033_25.peg, 1053205.3.2810_23.peg, 1053205.3.1180_11.peg, 1053205.3.122_11.peg, 1053205.3.3806_11.peg, 1053205.3.4891_13.peg, 1053205.3.583_11.peg, 1053205.3.521.peg, WP_016094440.1, WP_002136864.1, WP_002010496.1, WP_002012229.1, IGA_RS30435, IGA_RS02540, 1053205.3.1839.peg, 1053205.3.1850.peg, 1053205.3.1918.peg, 1053205.3.2027.peg, 1053205.3.2360.peg, 1053205.3.345.peg, 1053205.3.3720.peg, 1053205.3.4604.peg, 1053205.3.4609.peg, 1053205.3.769.peg, WP_016095438.1, IGA_RS12740, WP_016094126.1, WP_002129974.1, WP_002065758.1, IGA_RS00540, 1053205.3.822_15.peg

Subsystem: Alanine and aspartate metabolism